Generic genome-scale metabolic model of Homo sapiens (QuantitativeBiology/ai-hackathon-humangem): Porphyrin metabolism
Organism: Homo sapiens
28 reactions and 22 genes.

- 3 O2 + 2 protoporphyrinogen IX → 6 H2O + 2 protoporphyrin in the mitochondria. Protoporphyrinogen Oxidase, Mitochondrial (EC 1.3.3.4), encoded by PPOX. PMID 8771201.
- Fe2+ + protoporphyrin → 2 H+ + heme in the mitochondria. Ferrochelatase, Mitochondrial (EC 4.98.1.1), encoded by FECH. PMID 7983009, 11175906, 11215517, 11853551, 11947230, 1624416, 182145, 2310748, 3196293, 3702737, 406931, 6425295, 7309736, 8818224, 9712849, 9808757.
- apocytochrome-C + heme → cytochrome-C in the mitochondria. Cytochrome c apocytochrome-c-lyase (EC 4.4.1.17), encoded by HCCS.
- farnesyl-PP + H2O + heme → PPi + Fe(II)-heme o in the mitochondria. MAR20090 (EC 2.5.1.-, 2.5.1.141), encoded by COX10.
- 2-amino-3-oxoadipate + H+ → 5-aminolevulinate + CO2 in the mitochondria. 5-aminolevulinate synthase (2-amino-3-oxoadipate) (EC 2.3.1.37), encoded by ALAS1 or ALAS2 or CPNE7. PMID 7592562.
- 2 5-aminolevulinate → H+ + 2 H2O + porphobilinogen in the cytosol. 5-aminolevulinate hydro-lyase (adding 5-aminolevulinate and cyclizing (EC 4.2.1.24), encoded by ALAD. PMID 15144063, 2394940.
- H2O + 4 porphobilinogen → 4 H+ + hydroxymethylbilane + 4 NH3 in the cytosol. hydroxymethylbilane synthase (porphobilinogen) (EC 2.5.1.61), encoded by HMBS. PMID 1418238.
- hydroxymethylbilane → H2O + uroporphyrinogen III in the cytosol. Hydroxymethylbilane hydro-lyase(cyclizing) (EC 4.2.1.75), encoded by UROS. PMID 3138984, 6466301, 7092213.
- 4 H+ + uroporphyrinogen III → 4 CO2 + coproporphyrinogen III in the cytosol. Uroporphyrinogen-III carboxy-lyase (EC 4.1.1.37), encoded by UROD.
- coproporphyrinogen III + 2 H+ + O2 → 2 CO2 + 2 H2O + protoporphyrinogen IX in the cytosol. Coproporphyrinogen:oxygen oxidoreductase(decarboxylating) (EC 1.3.3.3), encoded by CPOX. PMID 11248690, 16176984, 16239244.
- 3 O2 + protoporphyrinogen IX → 3 H2O2 + protoporphyrin in the cytosol. protoporphyrinogen-IX:oxygen oxidoreductase (EC 1.3.3.4), encoded by PPOX.
- Fe2+ + protoporphyrin → 2 H+ + heme in the cytosol. Ferrochelatase, Cytosol, no gene assigned. PMID 21749716.
- globin + heme → hemoglobin in the cytosol. globin to hemoglobin conversion, no gene assigned.
- 3 FADH2 + 2 H+ + hemoglobin + 3 O2 → biliverdin + CO + 3 FAD + Fe3+ + globin + 3 H2O in the cytosol. heme oxygenase (biliverdin-producing) (hemoglobin) (EC 1.14.14.18), encoded by HMOX1 or HMOX2.
- biliverdin + H+ + NADH → bilirubin + NAD+ in the cytosol. Bilirubin:NAD+ oxidoreductase (EC 1.3.1.24), encoded by BLVRB or BLVRA.
- biliverdin + H+ + NADPH → bilirubin + NADP+ in the cytosol. Bilirubin:NADP+ oxidoreductase (EC 1.5.1.30, 1.3.1.24), encoded by BLVRB or BLVRA.
- farnesyl-PP + H2O + heme → PPi + Fe(II)-heme o in the cytosol. MAR20091 (EC 2.5.1.-, 2.5.1.141), encoded by COX10.
- 1.5 O2 + protoporphyrinogen IX → 3 H2O + protoporphyrin in the cytosol. Protoporphyrinogen Oxidase (Aerobic), no gene assigned. PMID 21749716.
- coproporphyrin III + 6 H+ ⇌ coproporphyrinogen III in the cytosol. coproporphyrin III to coproporphyrinogen III conversion, no gene assigned. PMID 11281297.
- 6 H+ + uroporphyrin III ⇌ uroporphyrinogen III in the cytosol. uroporphyrin III to uroporphyrinogen III conversion, no gene assigned. PMID 11281297.
- 6 H+ + uroporphyrin I ⇌ uroporphyrinogen III in the cytosol. uroporphyrin I to uroporphyrinogen III conversion, no gene assigned. PMID 11281297.
- H2O + uroporphyrinogen I ⇌ hydroxymethylbilane in the cytosol. uroporphyrinogen I hydrolysis, no gene assigned.
- 3 O2 + protoporphyrinogen IX → 3 H2O2 + protoporphyrin in the mitochondria. protoporphyrinogen-IX:oxygen oxidoreductase (EC 1.3.3.4), encoded by PPOX. PMID 14535846, 16621625, 9578577.
- 4 H+ + uroporphyrinogen I → 4 CO2 + coproporphyrinogen I in the cytosol. Uroporphyrinogen I carboxy-lyase (EC 4.1.1.37), encoded by UROD. PMID 17360334.
- coproporphyrin I + 6 H+ ⇌ coproporphyrinogen I in the cytosol. coproporphyrin I to coproporphyrinogen I conversion, no gene assigned. PMID 11281297.
- farnesyl-PP + H2O + heme → PPi + Fe(II)-heme o in the nucleus. MAR20092 (EC 2.5.1.-, 2.5.1.141), encoded by COX10.
- 4 Fe2+ + 4 H+ + O2 → 4 Fe3+ + 2 H2O in the extracellular. Fe(II):oxygen oxidoreductase (EC 1.16.3.1), encoded by CP or HPS3 or FXN or FTH1 or FTMT. PMID 16405854, 2154449, 9162052, 9722559.
- ascorbate + 2 Fe3+ → dehydroascorbic acid + 2 Fe2+ + 2 H+ in the extracellular. cytochrome b reductase (ascorbate) (EC 1.-.-.-), encoded by CYBRD1.